One subsystem of Oscillatoria-nigro-viridis (paromita98/RECONSTRUCTION-OF-GENOME-SCALE-METABOLIC-MODEL), a genome-scale metabolic model of an organism or community that the file does not name: 13 reactions and 6 genes.

1. ATP:NAD+ 2'-phosphotransferase, EC 2.7.1.23
   ATP + NAD => H+ + ADP + NADP  (cytosol)
   Genes: NC_019729_1_443612_442704 or NC_019729_1_498710_499624

2. Glycerone phosphate phosphohydrolase (alkaline optimum), EC 3.1.3.2
   H2O + Glycerone-phosphate => Phosphate + Glycerone  (cytosol)
   Genes: NC_019729_1_3651777_3650857 or NC_019729_1_4616596_4614779

3. thiamin monophosphate phosphohydrolase, EC 3.1.3.2
   H2O + Thiamine phosphate => Phosphate + Thiamin  (cytosol)
   Genes: NC_019729_1_3651777_3650857 or NC_019729_1_4616596_4614779

4. 4-Nitrophenyl phosphate phosphohydrolase, EC 3.1.3.2
   H2O + 4-Nitrophenyl phosphate => Phosphate + PNP  (cytosol)
   Genes: NC_019729_1_3651777_3650857 or NC_019729_1_4616596_4614779

5. 2-Amino-4-hydroxy-6-(erythro-1,2,3-trihydroxypropyl) dihydropteridine triphosphate phosphohydrolase (alkaline optimum), EC 3.1.3.2, 3.1.3.1
   3 H2O + 7,8-Dihydroneopterin 3'-triphosphate => 3 Phosphate + 2 H+ + Dihydroneopterin  (cytosol)
   Genes: NC_019729_1_3651777_3650857 or NC_019729_1_4616596_4614779

6. NAD(P) transhydrogenase (periplasm), EC 7.1.1.1, 1.6.1.5
   NADH [cytosol] + NADP [cytosol] + 2 H+ [extracellular space] => 2 H+ [cytosol] + NAD [cytosol] + NADPH [cytosol]
   Genes: NC_019729_1_963086_964201 and NC_019729_1_964830_966161

7. NAD kinase (GTP), EC 2.7.1.23
   NAD + GTP => H+ + NADP + GDP  (cytosol)
   Genes: NC_019729_1_443612_442704 or NC_019729_1_498710_499624

8. NAD kinase (dATP), EC 2.7.1.23
   NAD + dATP => H+ + NADP + dADP  (cytosol)
   Genes: NC_019729_1_443612_442704 or NC_019729_1_498710_499624

9. NAD kinase (dGTP), EC 2.7.1.23
   NAD + dGTP => H+ + NADP + dGDP  (cytosol)
   Genes: NC_019729_1_443612_442704 or NC_019729_1_498710_499624

10. NAD kinase (dCTP), EC 2.7.1.23
   NAD + dCTP => H+ + NADP + dCDP  (cytosol)
   Genes: NC_019729_1_443612_442704 or NC_019729_1_498710_499624

11. NAD kinase (dTTP), EC 2.7.1.23
   NAD + TTP => H+ + NADP + dTDP  (cytosol)
   Genes: NC_019729_1_443612_442704 or NC_019729_1_498710_499624

12. alkaline phosphatase, EC 3.1.3.2, 3.1.3.1
   H2O + ethylphosphate => Phosphate + Ethanol  (cytosol)
   Genes: NC_019729_1_3651777_3650857 or NC_019729_1_4616596_4614779

13. TRANS-RXN0-277.cp, EC 7.1.1.1, 1.6.1.5
   NADH [cytosol] + NADP [cytosol] + H+ [extracellular space] => H+ [cytosol] + NAD [cytosol] + NADPH [cytosol]
   Genes: NC_019729_1_963086_964201 and NC_019729_1_964830_966161

Subsystem: NAD phosphorylation and dephosphorylation